Cardiolipin Biosynthesis CL(16:1(11Z)/18:1(11Z)/18:1(11Z)/18:1(11Z)) (PW012752)

Organism: Saccharomyces cerevisiae S288C
Source: YMDB

Proteins
Probable 1-acyl-sn-glycerol-3-phosphate acyltransferase (SLC1, YDL052C, P33333); Glycerol-3-phosphate O-acyltransferase 1 (GPT1, YBL011W, P32784); Glycerol-3-phosphate O-acyltransferase 2 (GPT2, YKR067W, P36148); Lysophospholipid acyltransferase (ALE1, YOR175C, Q08548); CDP-diacylglycerol--glycerol-3-phosphate 3-phosphatidyltransferase (PGS1, YCL004W, P25578); Phosphatidate cytidylyltransferase (CDS1, YBR029C, P38221); Cardiolipin synthase (CRD1, YDL142C, Q07560); Lipase 5 (TGL5, YOR081C, Q12043); Lipase 4 (TGL4, YKR089C, P36165); Phosphatidylglycerophosphatase GEP4, mitochondrial (GEP4, YHR100C, P38812); Taz1p (N1NWI7); Cld1p (N1P9W4); Mitochondrial distribution and morphology protein 35 (MDM35, YKL053C-A, O60200); Mitochondrial distribution and morphology protein 10 (MDM10, YAL010C, P18409); Maintenance of mitochondrial morphology protein 1 (MMM1, YLL006W, P41800); Mitochondrial distribution and morphology protein 34 (MDM34, YGL219C, P53083); Phosphatidate cytidylyltransferase, mitochondrial (TAM41, YGR046W, P53230); Protein UPS1, mitochondrial (UPS1, YLR193C, Q05776); Lysophosphatidic acid:oleoyl-CoA acyltransferase 1 (LOA1, YPR139C, Q06508); Mitochondrial distribution and morphology protein 12 (MDM12, YOL009C, Q92328)

Metabolites
Coenzyme A; Glycerol 3-phosphate; Pyrophosphate; LPA(16:0/0:0); Cytidine triphosphate; Palmityl-CoA; Dihydroxyacetone phosphate; Cytidine monophosphate; NADPH; NADP; hexadec-2-enoyl-CoA; palmitoyl-CoA; hydron; water; phosphate; PA(16:0/16:1(9Z)); CL(16:1(11Z)/18:1(11Z)/18:1(11Z)/18:1(11Z)); 1-MLCL(0:0/16:0/16:0/16:0); 2-MLCL(16:0/16:0/16:0/0:0); CDP-DG(16:1(11Z)/18:1(11Z)); CDP-DG(18:1(11Z)/18:1(11Z)); PA(16:1(11Z)/18:1(11Z)); PGP(16:1(11Z)/18:1(11Z)); PG(16:1(11Z)/18:1(11Z)); Glycerone phosphate

Reactions of these enzymes among the pathway's metabolites
1. PA(16:1(11Z)/18:1(11Z)) + Hydrogen Ion + Cytidine triphosphate => Pyrophosphate + CDP-DG(16:1(11Z)/18:1(11Z)); enzyme: Phosphatidate cytidylyltransferase (CDS1), Phosphatidate cytidylyltransferase, mitochondrial (TAM41)
2. CDP-DG(16:1(11Z)/18:1(11Z)) + Glycerol 3-phosphate => PGP(16:1(11Z)/18:1(11Z)) + Hydrogen Ion + Cytidine monophosphate; enzyme: CDP-diacylglycerol--glycerol-3-phosphate 3-phosphatidyltransferase (PGS1)
3. PGP(16:1(11Z)/18:1(11Z)) + Water => Phosphate + PG(16:1(11Z)/18:1(11Z)); enzyme: Phosphatidylglycerophosphatase GEP4, mitochondrial (GEP4)
4. PG(16:1(11Z)/18:1(11Z)) + CDP-DG(18:1(11Z)/18:1(11Z)) => Cytidine monophosphate + Hydrogen Ion + CL(16:1(11Z)/18:1(11Z)/18:1(11Z)/18:1(11Z)); enzyme: Cardiolipin synthase (CRD1)
5. CL(16:1(11Z)/18:1(11Z)/18:1(11Z)/18:1(11Z)) => 1-MLCL(0:0/16:0/16:0/16:0); enzyme: Cld1p (N1P9W4)
6. 2-MLCL(16:0/16:0/16:0/0:0) => CL(16:1(11Z)/18:1(11Z)/18:1(11Z)/18:1(11Z)); enzyme: Taz1p (N1NWI7)